Pathway: Metabolic pathways - Paenibacillus sp. FSL H7-0737 (part 7 of 7)
KEGG pathway paej01100
Organism: Paenibacillus sp. FSL H7-0737 (Prokaryotes > Bacteria > Bacilli > Paenibacillus)
The steps and any description are KEGG's general ones. This genome's genes are matched to them by orthology.

Further reactions:
L-Asparagine <=> L-Aspartate. L-Asparagine + H2O <=> L-Aspartate + Ammonia (R00485, EC 3.5.1.1). Catalysed by L-asparaginase: H70737_13585.
L-Asparagine <=> L-Aspartate. ATP + L-Aspartate + L-Glutamine + H2O <=> AMP + Diphosphate + L-Asparagine + L-Glutamate (R00578, EC 6.3.5.4). Catalysed by asparagine synthase (glutamine-hydrolysing): H70737_15620, H70737_24625.
ITP <=> IMP. ITP + H2O <=> IMP + Diphosphate (R00720, EC 3.6.1.66). Catalysed by XTP/dITP diphosphohydrolase: H70737_24665.
ITP <=> IDP. ATP + IDP <=> ADP + ITP (R00722, EC 2.7.4.6). Catalysed by nucleoside-diphosphate kinase: H70737_21125.
Ethanol <=> Acetaldehyde. Ethanol + NADP+ <=> Acetaldehyde + NADPH + H+ (R00746, EC 1.1.1.2). Catalysed by alcohol dehydrogenase (NADP+): H70737_07120.
Ethanol <=> Acetaldehyde. Ethanol + NAD+ <=> Acetaldehyde + NADH + H+ (R00754, EC 1.1.1.1). Catalysed by S-(hydroxymethyl)glutathione dehydrogenase / alcohol dehydrogenase: H70737_16010; acetaldehyde dehydrogenase / alcohol dehydrogenase: H70737_22150; alcohol dehydrogenase, propanol-preferring: H70737_30070.
D-Sorbitol <=> D-Fructose. D-Sorbitol + NAD+ <=> D-Fructose + NADH + H+ (R00875, EC 1.1.1.14). Catalysed by L-iditol 2-dehydrogenase: H70737_13990, H70737_24520.
D-Ribose <=> D-Ribose 5-phosphate. ATP + D-Ribose <=> ADP + D-Ribose 5-phosphate (R01051, EC 2.7.1.15). Catalysed by ribokinase: H70737_04285, H70737_20090.
ADP-ribose <=> D-Ribose 5-phosphate. ADP-ribose + H2O <=> AMP + D-Ribose 5-phosphate (R01054, EC 3.6.1.13, 3.6.1.-). Catalysed by ADP-ribose diphosphatase: H70737_21710.
Butanal <=> Butanoyl-CoA. Butanal + CoA + NAD+ <=> Butanoyl-CoA + NADH + H+ (R01172, EC 1.2.1.10). Catalysed by acetaldehyde dehydrogenase / alcohol dehydrogenase: H70737_22150.
O-Acetyl-L-homoserine <=> L-Homocysteine. O-Acetyl-L-homoserine + Hydrogen sulfide <=> L-Homocysteine + Acetate (R01287, EC 2.5.1.49). Catalysed by O-acetylhomoserine (thiol)-lyase: H70737_26580.
2-Oxosuccinamate <=> Oxaloacetate. 2-Oxosuccinamate + H2O <=> Oxaloacetate + Ammonia (R00348, EC 3.5.1.3). Catalysed by omega-amidase: H70737_02805.
5-Methylcytosine <=> Thymine. 5-Methylcytosine + H2O <=> Thymine + Ammonia (R01411, EC 3.5.4.1). Catalysed by cytosine/creatinine deaminase: H70737_15310.
1,4-beta-D-Xylan <=> D-Xylose. D-Xylose + 1,4-beta-D-Xylan <=> 1,4-beta-D-Xylan + H2O (R01433, EC 3.2.1.37). Catalysed by xylan 1,4-beta-xylosidase: H70737_03195, H70737_14375, H70737_14405, H70737_14955, H70737_19805; xylan 1,4-beta-xylosidase: H70737_17760.
D-Xylose <=> D-Xylonolactone. D-Xylose + NAD+ <=> D-Xylonolactone + NADH + H+ (R01429, EC 1.1.1.121, 1.1.1.175). Catalysed by D-xylose 1-dehydrogenase (NADP+, D-xylono-1,5-lactone-forming): H70737_28850.
D-Xylose <=> D-Xylonolactone. D-Xylose + NADP+ <=> D-Xylonolactone + NADPH + H+ (R01430, EC 1.1.1.179). Catalysed by D-xylose 1-dehydrogenase (NADP+, D-xylono-1,5-lactone-forming): H70737_28850.
D-Xylose <=> D-Xylulose (R01432, EC 5.3.1.5). Catalysed by xylose isomerase: H70737_26545.
Cob(I)alamin <=> Cobamide coenzyme. ATP + Cob(I)alamin <=> Triphosphate + Cobamide coenzyme (R01492, EC 2.5.1.17). Catalysed by cob(I)alamin adenosyltransferase: H70737_08155.
Deoxycytidine <=> dCMP. dCMP + H2O <=> Deoxycytidine + Orthophosphate (R01664, EC 3.1.3.5, 3.1.3.89). Catalysed by 5'-nucleotidase: H70737_08760; 2',3'-cyclic-nucleotide 2'-phosphodiesterase / 3'-nucleotidase / 5'-nucleotidase: H70737_01185; 5'-deoxynucleotidase: H70737_09220.
Deoxycytidine <=> dCMP. ATP + Deoxycytidine <=> ADP + dCMP (R01666, EC 2.7.1.74). Catalysed by deoxyadenosine/deoxycytidine kinase: H70737_09785.
(R)-S-Lactoylglutathione <=> (R)-Lactate. (R)-S-Lactoylglutathione + H2O <=> Glutathione + (R)-Lactate (R01736, EC 3.1.2.6). Catalysed by hydroxyacylglutathione hydrolase: H70737_26305.
O-Acetyl-L-homoserine <=> L-Homoserine. Acetyl-CoA + L-Homoserine <=> CoA + O-Acetyl-L-homoserine (R01776, EC 2.3.1.31). Catalysed by homoserine O-succinyltransferase/O-acetyltransferase: H70737_08220.
O-Acetyl-L-homoserine <=> L-Homocysteine. O-Acetyl-L-homoserine + Thiosulfate + Thioredoxin + H+ <=> L-Homocysteine + Sulfite + Thioredoxin disulfide + Acetate (R02026). Catalysed by cystathionine gamma-synthase: H70737_08225; O-acetylhomoserine (thiol)-lyase: H70737_26580.
Imidazole-4-acetaldehyde <=> Imidazole-4-acetate. Imidazole-4-acetaldehyde + NAD+ + H2O <=> Imidazole-4-acetate + NADH + H+ (R04065, EC 1.2.1.3). Catalysed by aldehyde dehydrogenase (NAD+): H70737_29110.
(S)-Lactaldehyde <=> Methylglyoxal. (S)-Lactaldehyde + NADP+ <=> Methylglyoxal + NADPH + H+ (R02260, EC 1.1.1.283). Catalysed by methylglyoxal/glyoxal reductase: H70737_24630, H70737_29385.
(S)-Lactaldehyde <=> Methylglyoxal. (S)-Lactaldehyde + NAD+ <=> Methylglyoxal + NADH + H+ (R10715, EC 1.1.1.6). Catalysed by glycerol dehydrogenase: gldA.
Nicotinamide-beta-riboside <=> Nicotinamide. Nicotinamide-beta-riboside + Orthophosphate <=> Nicotinamide + alpha-D-Ribose 1-phosphate (R02294, EC 2.4.2.1). Catalysed by purine-nucleoside phosphorylase: H70737_21675; purine-nucleoside phosphorylase: H70737_03175, H70737_15200, H70737_26930.
Nicotinamide-beta-riboside <=> Nicotinamide D-ribonucleotide. Nicotinamide D-ribonucleotide + H2O <=> Nicotinamide-beta-riboside + Orthophosphate (R02323, EC 3.1.3.5). Catalysed by 5'-nucleotidase: H70737_08760; 2',3'-cyclic-nucleotide 2'-phosphodiesterase / 3'-nucleotidase / 5'-nucleotidase: H70737_01185.
Nicotinamide D-ribonucleotide <=> NAD+. ATP + Nicotinamide D-ribonucleotide <=> Diphosphate + NAD+ (R00137, EC 2.7.7.1, 2.7.7.18). Catalysed by nicotinate-nucleotide adenylyltransferase: nadD; HTH-type transcriptional regulator, transcriptional repressor of NAD biosynthesis genes: H70737_18235.
Nicotinamide-beta-riboside <=> Nicotinamide D-ribonucleotide. ATP + Nicotinamide-beta-riboside <=> ADP + Nicotinamide D-ribonucleotide (R02324, EC 2.7.1.22). Catalysed by HTH-type transcriptional regulator, transcriptional repressor of NAD biosynthesis genes: H70737_18235.
L-Rhamnose <=> L-Rhamnulose (R02437, EC 5.3.1.14). Catalysed by L-rhamnose isomerase: H70737_11050, H70737_17260.
L-Rhamnulose <=> L-Rhamnulose 1-phosphate. ATP + L-Rhamnulose <=> ADP + L-Rhamnulose 1-phosphate (R03014, EC 2.7.1.5). Catalysed by rhamnulokinase: H70737_11040, H70737_17265.
L-Rhamnulose 1-phosphate <=> Glycerone phosphate. L-Rhamnulose 1-phosphate <=> Glycerone phosphate + (S)-Lactaldehyde (R02263, EC 4.1.2.19). Catalysed by rhamnulose-1-phosphate aldolase: H70737_17255.
Deoxycytidine <=> Deoxyuridine. Deoxycytidine + H2O <=> Deoxyuridine + Ammonia (R02485, EC 3.5.4.5). Catalysed by cytidine deaminase: H70737_10590, H70737_22870, H70737_23395.
Deoxyuridine <=> dUMP. ATP + Deoxyuridine <=> ADP + dUMP (R02099, EC 2.7.1.21). Catalysed by thymidine kinase: H70737_21775.
Deoxyuridine <=> dUMP. dUMP + H2O <=> Deoxyuridine + Orthophosphate (R02102, EC 3.1.3.5, 3.1.3.89). Catalysed by 5'-nucleotidase: H70737_08760; 2',3'-cyclic-nucleotide 2'-phosphodiesterase / 3'-nucleotidase / 5'-nucleotidase: H70737_01185; 5'-deoxynucleotidase: H70737_09220.
Deoxyuridine <=> Uracil. Deoxyuridine + Orthophosphate <=> Uracil + 2-Deoxy-D-ribose 1-phosphate (R02484, EC 2.4.2.2, 2.4.2.1). Catalysed by pyrimidine-nucleoside phosphorylase: deoA; purine-nucleoside phosphorylase: H70737_21675; purine-nucleoside phosphorylase: H70737_03175, H70737_15200, H70737_26930.
(R)-S-Lactoylglutathione <=> Methylglyoxal. (R)-S-Lactoylglutathione <=> Glutathione + Methylglyoxal (R02530, EC 4.4.1.5). Catalysed by lactoylglutathione lyase: H70737_05595, H70737_09445, H70737_10630, H70737_15110, H70737_19995, H70737_29200.
beta-D-Fructose 6-phosphate <=> alpha-D-Glucose 6-phosphate. alpha-D-Glucose 6-phosphate <=> beta-D-Fructose 6-phosphate (R02740, EC 5.3.1.9). Catalysed by glucose-6-phosphate isomerase: H70737_06140.
2-Deoxy-D-ribose 1-phosphate <=> 2-Deoxy-D-ribose 5-phosphate (R02749, EC 5.4.2.7). Catalysed by phosphopentomutase: H70737_03180, H70737_21680.
2-Deoxy-D-ribose 5-phosphate <=> D-Glyceraldehyde 3-phosphate. 2-Deoxy-D-ribose 5-phosphate <=> D-Glyceraldehyde 3-phosphate + Acetaldehyde (R01066, EC 4.1.2.4). Catalysed by deoxyribose-phosphate aldolase: H70737_05230, H70737_26585.
2-Deoxy-D-ribose 5-phosphate <=> Deoxyribose. 2-Deoxy-D-ribose 5-phosphate + ADP <=> Deoxyribose + ATP (R02750, EC 2.7.1.15). Catalysed by ribokinase: H70737_04285, H70737_20090.
3-Oxoacyl-[acyl-carrier protein] <=> (3R)-3-Hydroxyacyl-[acyl-carrier protein]. (3R)-3-Hydroxyacyl-[acyl-carrier protein] + NADP+ <=> 3-Oxoacyl-[acyl-carrier protein] + NADPH + H+ (R02767, EC 1.1.1.100). Catalysed by 3-oxoacyl-[acyl-carrier protein] reductase: H70737_09660, H70737_10540, H70737_11335, H70737_12955, H70737_14595, H70737_17830, H70737_18490, H70737_20005.
(3R)-3-Hydroxyacyl-[acyl-carrier protein] <=> trans-2,3-Dehydroacyl-[acyl-carrier protein]. (3R)-3-Hydroxyacyl-[acyl-carrier protein] <=> trans-2,3-Dehydroacyl-[acyl-carrier protein] + H2O (R10208, EC 4.2.1.59). Catalysed by 3-hydroxyacyl-[acyl-carrier-protein] dehydratase: H70737_17970, H70737_28390.
UDP-N-acetylmuramoyl-L-alanine <=> UDP-N-acetylmuramoyl-L-alanyl-D-glutamate. ATP + UDP-N-acetylmuramoyl-L-alanine + D-Glutamate <=> ADP + Orthophosphate + UDP-N-acetylmuramoyl-L-alanyl-D-glutamate (R02783, EC 6.3.2.9). Catalysed by UDP-N-acetylmuramoylalanine--D-glutamate ligase: murD (H70737_23140).
UDP-N-acetylmuramoyl-L-alanyl-gamma-D-glutamyl-L-lysine <=> UDPMurNAc(oyl-L-Ala-D-gamma-Glu-L-Lys-D-Ala-D-Ala). ATP + UDP-N-acetylmuramoyl-L-alanyl-gamma-D-glutamyl-L-lysine + D-Alanyl-D-alanine <=> ADP + Orthophosphate + UDPMurNAc(oyl-L-Ala-D-gamma-Glu-L-Lys-D-Ala-D-Ala) (R04573, EC 6.3.2.10). Catalysed by UDP-N-acetylmuramoyl-tripeptide--D-alanyl-D-alanine ligase: H70737_23150.
UDPMurNAc(oyl-L-Ala-D-gamma-Glu-L-Lys-D-Ala-D-Ala) <=> MurAc(oyl-L-Ala-D-gamma-Glu-L-Lys-D-Ala-D-Ala)-diphospho-undecaprenol. UDPMurNAc(oyl-L-Ala-D-gamma-Glu-L-Lys-D-Ala-D-Ala) + di-trans,poly-cis-Undecaprenyl phosphate <=> UMP + MurAc(oyl-L-Ala-D-gamma-Glu-L-Lys-D-Ala-D-Ala)-diphospho-undecaprenol (R05629, EC 2.7.8.13). Catalysed by phospho-N-acetylmuramoyl-pentapeptide-transferase: H70737_13180, H70737_23145.
MurAc(oyl-L-Ala-D-gamma-Glu-L-Lys-D-Ala-D-Ala)-diphospho-undecaprenol <=> Undecaprenyl-diphospho-N-acetylmuramoyl-(N-acetylglucosamine)-L-alanyl-gamma-D-glutamyl-L-lysyl-D-alanyl-D-alanine. MurAc(oyl-L-Ala-D-gamma-Glu-L-Lys-D-Ala-D-Ala)-diphospho-undecaprenol + UDP-N-acetyl-alpha-D-glucosamine <=> Undecaprenyl-diphospho-N-acetylmuramoyl-(N-acetylglucosamine)-L-alanyl-gamma-D-glutamyl-L-lysyl-D-alanyl-D-alanine + UDP (R05662, EC 2.4.1.227). Catalysed by UDP-N-acetylglucosamine--N-acetylmuramyl-(pentapeptide) pyrophosphoryl-undecaprenol N-acetylglucosamine transferase: H70737_23130, H70737_29775.
XTP <=> Xanthosine 5'-phosphate. XTP + H2O <=> Xanthosine 5'-phosphate + Diphosphate (R02720, EC 3.6.1.66). Catalysed by XTP/dITP diphosphohydrolase: H70737_24665.
Pantetheine <=> Pantetheine 4'-phosphate. ATP + Pantetheine <=> ADP + Pantetheine 4'-phosphate (R02971, EC 2.7.1.33). Catalysed by type I pantothenate kinase: H70737_09485; type III pantothenate kinase: H70737_00375.
3-Mercaptolactate <=> Mercaptopyruvate. 3-Mercaptolactate + NAD+ <=> Mercaptopyruvate + NADH + H+ (R03104, EC 1.1.1.27). Catalysed by L-lactate dehydrogenase: ldh, H70737_16385.
UDP-N-acetylmuramoyl-L-alanine <=> UDP-N-acetylmuramate. ATP + UDP-N-acetylmuramate + L-Alanine <=> ADP + Orthophosphate + UDP-N-acetylmuramoyl-L-alanine (R03193, EC 6.3.2.8). Catalysed by UDP-N-acetylmuramate--alanine ligase: murC (H70737_24260).
O-Acetyl-L-homoserine <=> L-Cystathionine. O-Acetyl-L-homoserine + L-Cysteine <=> L-Cystathionine + Acetate (R03217, EC 2.5.1.48). Catalysed by cystathionine gamma-synthase: H70737_08225.
4-Trimethylammoniobutanal <=> 4-Trimethylammoniobutanoate. 4-Trimethylammoniobutanal + NAD+ + H2O <=> 4-Trimethylammoniobutanoate + NADH + H+ (R03283, EC 1.2.1.3). Catalysed by aldehyde dehydrogenase (NAD+): H70737_29110.
3-Hydroxyphenylacetate <=> 3,4-Dihydroxyphenylacetate. 3-Hydroxyphenylacetate + Oxygen + NADH + H+ <=> 3,4-Dihydroxyphenylacetate + NAD+ + H2O (R03299, EC 1.14.14.9). Catalysed by 4-hydroxyphenylacetate 3-monooxygenase: H70737_12745.
2-Carboxy-2,5-dihydro-5-oxofuran-2-acetate <=> 2-Oxo-2,3-dihydrofuran-5-acetate. 2-Carboxy-2,5-dihydro-5-oxofuran-2-acetate <=> 2-Oxo-2,3-dihydrofuran-5-acetate + CO2 (R03470, EC 4.1.1.44). Catalysed by 4-carboxymuconolactone decarboxylase: H70737_01985, H70737_21315.
2',3'-Cyclic AMP <=> 3'-AMP. 2',3'-Cyclic AMP + H2O <=> 3'-AMP (R03537, EC 3.1.4.16). Catalysed by 2',3'-cyclic-nucleotide 2'-phosphodiesterase / 3'-nucleotidase: H70737_05355; 2',3'-cyclic-nucleotide 2'-phosphodiesterase / 3'-nucleotidase / 5'-nucleotidase: H70737_01185; 2',3'-cyclic-nucleotide 2'-phosphodiesterase: H70737_18435.
3'-AMP <=> Adenosine. 3'-AMP + H2O <=> Adenosine + Orthophosphate (R01562, EC 3.1.3.6). Catalysed by 2',3'-cyclic-nucleotide 2'-phosphodiesterase / 3'-nucleotidase: H70737_05355; 2',3'-cyclic-nucleotide 2'-phosphodiesterase / 3'-nucleotidase / 5'-nucleotidase: H70737_01185.
2',3'-Cyclic UMP <=> 3'-UMP. 2',3'-Cyclic UMP + H2O <=> 3'-UMP (R03538, EC 3.1.4.16). Catalysed by 2',3'-cyclic-nucleotide 2'-phosphodiesterase / 3'-nucleotidase: H70737_05355; 2',3'-cyclic-nucleotide 2'-phosphodiesterase / 3'-nucleotidase / 5'-nucleotidase: H70737_01185; 2',3'-cyclic-nucleotide 2'-phosphodiesterase: H70737_18435.
3'-UMP <=> Uridine. 3'-UMP + H2O <=> Uridine + Orthophosphate (R01877, EC 3.1.3.6). Catalysed by 2',3'-cyclic-nucleotide 2'-phosphodiesterase / 3'-nucleotidase: H70737_05355; 2',3'-cyclic-nucleotide 2'-phosphodiesterase / 3'-nucleotidase / 5'-nucleotidase: H70737_01185.
Carbamate <=> Carbamoyl phosphate. ATP + Carbamate <=> ADP + Carbamoyl phosphate (R01395, EC 2.7.2.2, 6.3.5.5). Catalysed by carbamate kinase: H70737_05270; carbamoyl-phosphate synthase large subunit: H70737_22990.
L-Selenocysteine <=> L-Alanine + Hydrogen selenide. L-Selenocysteine + Reduced acceptor <=> Hydrogen selenide + L-Alanine + Acceptor (R03599, EC 4.4.1.16). Catalysed by cysteine desulfurase / selenocysteine lyase: H70737_08720.
Hydrogen selenide <=> Selenophosphoric acid. ATP + Hydrogen selenide + H2O <=> AMP + Selenophosphoric acid + Orthophosphate (R03595, EC 2.7.9.3). Catalysed by selenide, water dikinase: H70737_25845.
Selenophosphoric acid <=> L-Selenocysteinyl-tRNA(Sec). L-Seryl-tRNA(Sec) + Selenophosphoric acid <=> L-Selenocysteinyl-tRNA(Sec) + Orthophosphate (R08219, EC 2.9.1.1). Catalysed by L-seryl-tRNA(Ser) seleniumtransferase: H70737_24795.
Glutaminyl-tRNA <=> L-Glutamine. ATP + L-Glutamine + tRNA(Gln) <=> AMP + Diphosphate + Glutaminyl-tRNA (R03652, EC 6.1.1.18). Catalysed by glutaminyl-tRNA synthetase: H70737_26735, H70737_28625.
Phylloquinone <=> Phylloquinol. Phylloquinone + NADH + H+ <=> Phylloquinol + NAD+ (R03816, EC 1.6.5.2). Catalysed by NAD(P)H dehydrogenase (quinone): H70737_03890, H70737_29785; NAD(P)H dehydrogenase (quinone): H70737_04545; NAD(P)H dehydrogenase (quinone): H70737_13555, H70737_14250.
Glutaminyl-tRNA <=> L-Glutamyl-tRNA(Gln). Glutaminyl-tRNA + L-Glutamate + Orthophosphate + ADP <=> L-Glutamyl-tRNA(Gln) + L-Glutamine + ATP + H2O (R03905, EC 6.3.5.7). Catalysed by aspartyl-tRNA(Asn)/glutamyl-tRNA(Gln) amidotransferase subunit A: gatA (H70737_26255); aspartyl-tRNA(Asn)/glutamyl-tRNA(Gln) amidotransferase subunit B: H70737_26250; aspartyl-tRNA(Asn)/glutamyl-tRNA(Gln) amidotransferase subunit C: H70737_26260.
L-Glutamyl-tRNA(Gln) <=> L-Glutamate. ATP + L-Glutamate + tRNA(Gln) <=> AMP + Diphosphate + L-Glutamyl-tRNA(Gln) (R03651, EC 6.1.1.24). Catalysed by nondiscriminating glutamyl-tRNA synthetase: H70737_27675.
2',3'-Cyclic CMP <=> 3'-CMP. 2',3'-Cyclic CMP + H2O <=> 3'-CMP (R03929, EC 3.1.4.16). Catalysed by 2',3'-cyclic-nucleotide 2'-phosphodiesterase / 3'-nucleotidase: H70737_05355; 2',3'-cyclic-nucleotide 2'-phosphodiesterase / 3'-nucleotidase / 5'-nucleotidase: H70737_01185; 2',3'-cyclic-nucleotide 2'-phosphodiesterase: H70737_18435.
3'-CMP <=> Cytidine. 3'-CMP + H2O <=> Cytidine + Orthophosphate (R02370, EC 3.1.3.6). Catalysed by 2',3'-cyclic-nucleotide 2'-phosphodiesterase / 3'-nucleotidase: H70737_05355; 2',3'-cyclic-nucleotide 2'-phosphodiesterase / 3'-nucleotidase / 5'-nucleotidase: H70737_01185.
2-Aminoethylphosphonate <=> Phosphonoacetaldehyde. 2-Aminoethylphosphonate + Pyruvate <=> Phosphonoacetaldehyde + L-Alanine (R04152, EC 2.6.1.37). Catalysed by 2-aminoethylphosphonate-pyruvate transaminase: H70737_05770.
Globoside <=> alpha-D-Galactosyl-(1->4)-beta-D-galactosyl-(1->4)-beta-D-glucosyl-(1<->1)-ceramide. alpha-D-Galactosyl-(1->4)-beta-D-galactosyl-(1->4)-beta-D-glucosyl-(1<->1)-ceramide + N-Acetyl-D-galactosamine <=> Globoside + H2O (R04184, EC 3.2.1.52). Catalysed by hexosaminidase: H70737_04765, H70737_09360, H70737_17465.
alpha-D-Galactosyl-(1->4)-beta-D-galactosyl-(1->4)-beta-D-glucosyl-(1<->1)-ceramide <=> Lactosylceramide. alpha-D-Galactosyl-(1->4)-beta-D-galactosyl-(1->4)-beta-D-glucosyl-(1<->1)-ceramide + H2O <=> D-Galactose + Lactosylceramide (R03618, EC 3.2.1.22). Catalysed by alpha-galactosidase: H70737_15775; alpha-galactosidase: H70737_07485, H70737_08170, H70737_22690, H70737_22745.
4-Carboxy-4-hydroxy-2-oxoadipate <=> (1E)-4-Oxobut-1-ene-1,2,4-tricarboxylate. 4-Carboxy-4-hydroxy-2-oxoadipate <=> (1E)-4-Oxobut-1-ene-1,2,4-tricarboxylate + H2O (R04478, EC 4.2.1.83). Catalysed by 4-oxalomesaconate hydratase: H70737_19345.
N-Acetyl-D-galactosaminyl-(N-acetylneuraminyl)-D-galactosyl-D-glucosylceramide <=> GM3. N-Acetyl-D-galactosaminyl-(N-acetylneuraminyl)-D-galactosyl-D-glucosylceramide + H2O <=> GM3 + N-Acetyl-D-galactosamine (R04586, EC 3.2.1.52). Catalysed by hexosaminidase: H70737_04765, H70737_09360, H70737_17465.
5-Hydroxyindoleacetaldehyde <=> 5-Hydroxyindoleacetate. 5-Hydroxyindoleacetaldehyde + NAD+ + H2O <=> 5-Hydroxyindoleacetate + H+ + NADH (R04903, EC 1.2.1.3). Catalysed by aldehyde dehydrogenase (NAD+): H70737_29110.
L-Selenocysteine <=> L-Selenocystathionine. O-Phosphorylhomoserine + L-Selenocysteine <=> L-Selenocystathionine + Orthophosphate (R04944, EC 2.5.1.48). Catalysed by cystathionine gamma-synthase: H70737_08225.
L-Selenocystathionine <=> Selenohomocysteine. L-Selenocystathionine + H2O <=> Selenohomocysteine + Ammonia + Pyruvate (R04941, EC 4.4.1.13). Catalysed by cysteine-S-conjugate beta-lyase: H70737_02090, H70737_09895.
Selenohomocysteine <=> L-Selenomethionine. Selenohomocysteine + 5-Methyltetrahydropteroyltri-L-glutamate <=> L-Selenomethionine + Tetrahydropteroyltri-L-glutamate (R09365, EC 2.1.1.13, 2.1.1.14). Catalysed by 5-methyltetrahydrofolate--homocysteine methyltransferase: H70737_16775; 5-methyltetrahydropteroyltriglutamate--homocysteine methyltransferase: H70737_22280; methionine synthase / methylenetetrahydrofolate reductase (NADH): H70737_11915.
L-Selenomethionine <=> Selenomethionyl-tRNA(Met). ATP + L-Selenomethionine + tRNA(Met) <=> AMP + Diphosphate + Selenomethionyl-tRNA(Met) (R04773, EC 6.1.1.10). Catalysed by methionyl-tRNA synthetase: H70737_18350, H70737_22065.
L-Selenocysteine <=> L-Selenocystathionine. O-Succinyl-L-homoserine + L-Selenocysteine <=> L-Selenocystathionine + Succinate (R04946, EC 2.5.1.48). Catalysed by cystathionine gamma-synthase: H70737_08225.
D-Urobilinogen <=> Bilirubin beta-diglucuronide. Bilirubin beta-diglucuronide + 2 H2O + 3 Reduced acceptor <=> D-Urobilinogen + 2 D-Glucuronate + 3 Acceptor (R04979, EC 3.2.1.31). Catalysed by beta-glucuronidase: H70737_15755.
GA2 <=> Lactosylceramide. GA2 + H2O <=> Lactosylceramide + N-Acetyl-D-galactosamine (R03492, EC 3.2.1.52). Catalysed by hexosaminidase: H70737_04765, H70737_09360, H70737_17465.
2',3'-Cyclic GMP <=> Guanosine 3'-phosphate. 2',3'-Cyclic GMP + H2O <=> Guanosine 3'-phosphate (R05135, EC 3.1.4.16). Catalysed by 2',3'-cyclic-nucleotide 2'-phosphodiesterase / 3'-nucleotidase: H70737_05355; 2',3'-cyclic-nucleotide 2'-phosphodiesterase / 3'-nucleotidase / 5'-nucleotidase: H70737_01185; 2',3'-cyclic-nucleotide 2'-phosphodiesterase: H70737_18435.
Guanosine 3'-phosphate <=> Guanosine. Guanosine 3'-phosphate + H2O <=> Guanosine + Orthophosphate (R02148, EC 3.1.3.6). Catalysed by 2',3'-cyclic-nucleotide 2'-phosphodiesterase / 3'-nucleotidase: H70737_05355; 2',3'-cyclic-nucleotide 2'-phosphodiesterase / 3'-nucleotidase / 5'-nucleotidase: H70737_01185.
trans-3-Chloroacrylic acid <=> trans-3-Chloroallyl aldehyde. trans-3-Chloroallyl aldehyde + H2O <=> trans-3-Chloroacrylic acid + 2 H+ (R05237, EC 1.2.1.3). Catalysed by aldehyde dehydrogenase (NAD+): H70737_29110.
trans-3-Chloroallyl aldehyde <=> trans-3-Chloro-2-propene-1-ol. trans-3-Chloro-2-propene-1-ol + NAD+ <=> trans-3-Chloroallyl aldehyde + NADH + H+ (R05233, EC 1.1.1.1). Catalysed by S-(hydroxymethyl)glutathione dehydrogenase / alcohol dehydrogenase: H70737_16010; acetaldehyde dehydrogenase / alcohol dehydrogenase: H70737_22150; alcohol dehydrogenase, propanol-preferring: H70737_30070.
cis-3-Chloroacrylic acid <=> cis-3-Chloroallyl aldehyde. cis-3-Chloroallyl aldehyde + H2O <=> cis-3-Chloroacrylic acid + 2 H+ (R05238, EC 1.2.1.3). Catalysed by aldehyde dehydrogenase (NAD+): H70737_29110.
cis-3-Chloroallyl aldehyde <=> cis-3-Chloro-2-propene-1-ol. cis-3-Chloro-2-propene-1-ol + NAD+ <=> cis-3-Chloroallyl aldehyde + NADH + H+ (R05234, EC 1.1.1.1). Catalysed by S-(hydroxymethyl)glutathione dehydrogenase / alcohol dehydrogenase: H70737_16010; acetaldehyde dehydrogenase / alcohol dehydrogenase: H70737_22150; alcohol dehydrogenase, propanol-preferring: H70737_30070.
Chloroacetic acid <=> Chloroacetaldehyde. Chloroacetaldehyde + NAD+ + H2O <=> Chloroacetic acid + NADH + H+ (R05286, EC 1.2.1.3). Catalysed by aldehyde dehydrogenase (NAD+): H70737_29110.
Chloroacetic acid <=> Glycolate. Chloroacetic acid + H2O <=> Glycolate + Hydrochloric acid (R05287, EC 3.8.1.2). Catalysed by 2-haloacid dehalogenase: H70737_04700, H70737_13345.
4-Chlorocatechol <=> 5-Chloro-2-hydroxymuconic semialdehyde. 4-Chlorocatechol + Oxygen <=> 5-Chloro-2-hydroxymuconic semialdehyde (R05406, EC 1.13.11.2). Catalysed by catechol 2,3-dioxygenase: H70737_11485.
Cobalt-precorrin 3 <=> Cobalt-precorrin 4. Cobalt-precorrin 3 + S-Adenosyl-L-methionine <=> Cobalt-precorrin 4 + S-Adenosyl-L-homocysteine (R05809, EC 2.1.1.131). Catalysed by precorrin-3B C17-methyltransferase / cobalt-factor III methyltransferase: H70737_26900.
(R)-Lipoate <=> Lipoyl-AMP. ATP + (R)-Lipoate <=> Diphosphate + Lipoyl-AMP (R07770, EC 6.3.1.20). Catalysed by lipoate---protein ligase: H70737_06210.
1D-chiro-Inositol <=> 1-Keto-D-chiro-inositol. 1D-chiro-Inositol + NAD+ <=> 1-Keto-D-chiro-inositol + NADH + H+ (R09951, EC 1.1.1.369). Catalysed by myo-inositol 2-dehydrogenase / D-chiro-inositol 1-dehydrogenase: H70737_09840, H70737_28785.
scyllo-Inositol <=> 2,4,6/3,5-Pentahydroxycyclohexanone. scyllo-Inositol + NADP+ <=> 2,4,6/3,5-Pentahydroxycyclohexanone + NADPH + H+ (R09954, EC 1.1.1.-). Catalysed by scyllo-inositol 2-dehydrogenase (NADP+): H70737_04415.
Linamarin <=> Acetone cyanohydrin. Linamarin + H2O <=> Acetone cyanohydrin + beta-D-Glucose (R10040, EC 3.2.1.21). Catalysed by beta-glucosidase: H70737_04310, H70737_07285, H70737_07360, H70737_08535, H70737_14325, H70737_14385, H70737_19815, H70737_24585, H70737_30030.
Propane-1,2-diol <=> Hydroxyacetone. Propane-1,2-diol + NAD+ <=> Hydroxyacetone + NADH + H+ (R10717, EC 1.1.1.6). Catalysed by glycerol dehydrogenase: gldA.
(S)-2-Aminobutanoate <=> 2-Oxobutanoate. (S)-2-Aminobutanoate + 2-Oxoglutarate <=> 2-Oxobutanoate + L-Glutamate (R10991, EC 2.6.1.42). Catalysed by branched-chain amino acid aminotransferase: H70737_24110.
(S)-2-Aminobutanoate <=> 2-Oxobutanoate. L-Alanine + 2-Oxobutanoate <=> Pyruvate + (S)-2-Aminobutanoate (R10992, EC 2.6.1.44). Catalysed by alanine-glyoxylate transaminase / (R)-3-amino-2-methylpropionate-pyruvate transaminase: H70737_02520.
(S)-2-Aminobutanoate <=> gamma-L-Glutamyl-L-2-aminobutyrate. ATP + L-Glutamate + (S)-2-Aminobutanoate <=> ADP + Orthophosphate + gamma-L-Glutamyl-L-2-aminobutyrate (R10993, EC 6.3.2.2). Catalysed by glutamate---cysteine ligase: H70737_04100.
(R)-Lipoate <=> Enzyme N6-(lipoyl)lysine. ATP + (R)-Lipoate + [Lipoyl-carrier protein]-L-lysine <=> Protein N6-(lipoyl)lysine + AMP + Diphosphate (R11143, EC 6.3.1.20). Catalysed by lipoate---protein ligase: H70737_06210.
Isomaltose <=> D-Glucose. Isomaltose + H2O <=> alpha-D-Glucose + D-Glucose (R01718, EC 3.2.1.10). Catalysed by oligo-1,6-glucosidase: H70737_03985, H70737_05545, H70737_08600, H70737_24695.
Oxamate <=> Oxalate. Oxamate + H2O <=> Oxalate + Ammonia (R11617, EC 3.5.1.126). Catalysed by oxamate amidohydrolase: H70737_06805.
Acyl-[acyl-carrier protein] <=> Acyl phosphate. Acyl-[acyl-carrier protein] + Orthophosphate <=> Acyl phosphate + Acyl-carrier protein (R12240, EC 2.3.1.274). Catalysed by phosphate acyltransferase: H70737_12940.
(R)-Lipoate <=> Lipoylprotein. ATP + (R)-Lipoate + Glycine cleavage system H <=> Lipoylprotein + AMP + Diphosphate (R12433, EC 6.3.1.20). Catalysed by lipoate---protein ligase: H70737_06210.
Dihydrolipoate <=> Dihydrolipoyl-AMP. ATP + Dihydrolipoate <=> Dihydrolipoyl-AMP + Diphosphate (R12434). Catalysed by lipoate---protein ligase: H70737_06210.
Daidzin <=> Daidzein. Daidzin + H2O <=> Daidzein + beta-D-Glucose (R13051, EC 3.2.1.21). Catalysed by beta-glucosidase: H70737_04310, H70737_07285, H70737_07360, H70737_08535, H70737_14325, H70737_14385, H70737_19815, H70737_24585, H70737_30030.
Acyl-[acyl-carrier protein] + Malonyl-[acyl-carrier protein] <=> 3-Oxoacyl-[acyl-carrier protein] + CO2 + Acyl-carrier protein (R02768, EC 2.3.1.179). Catalysed by 3-oxoacyl-[acyl-carrier-protein] synthase II: H70737_12450, H70737_12965.

Other genes on the map:
H70737_28475: ATP synthase F0 subunit A [K02108]
H70737_28465: ATP synthase F0F1 subunit B [K02109]
H70737_28470: ATP synthase F0F1 subunit C [K02110]
H70737_28455: ATP F0F1 synthase subunit alpha [K02111; EC 7.1.2.2, 7.2.2.1]
H70737_28445: ATP F0F1 synthase subunit beta [K02112; EC 7.1.2.2, 7.2.2.1]
H70737_28460: ATP synthase F0F1 subunit delta [K02113]
H70737_28440: ATP synthase F1 subunit epsilon [K02114]
H70737_28450: ATP F0F1 synthase subunit gamma [K02115]
H70737_02640: quinol oxidase subunit 1 [K02274; EC 7.1.1.9]
H70737_02635: cytochrome B [K02275; EC 7.1.1.9]
H70737_02645: cytochrome B oxidoreductase [K02276; EC 7.1.1.9]
H70737_02650: cytochrome C oxidase subunit IV [K02277; EC 7.1.1.9]
H70737_07535: fucose isomerase [K02431; EC 5.1.3.29]
H70737_05160: glucosamine-6-phosphate deaminase [K02564; EC 3.5.99.6]
H70737_25100: glucosamine-6-phosphate deaminase [K02564; EC 3.5.99.6]
H70737_02540: 6-phosphogluconate dehydrogenase [K03885; EC 1.6.5.9]
H70737_11405: pyridine nucleotide-disulfide oxidoreductase [K03885; EC 1.6.5.9]
H70737_25450: NADH dehydrogenase [K03885; EC 1.6.5.9]
H70737_25485: NADH dehydrogenase [K03885; EC 1.6.5.9]
H70737_21015: 2Fe-2S ferredoxin [K03886; EC 7.1.1.8]
H70737_21010: cytochrome b6 [K03887; EC 7.1.1.8]
H70737_21005: menaquinol-cytochrome C reductase [K03888; EC 7.1.1.8]
H70737_00460: peptidase M15 [K07258; EC 3.4.16.4]
H70737_21655: D-alanyl-D-alanine carboxypeptidase [K07258; EC 3.4.16.4]
H70737_30235: hypothetical protein [K07258; EC 3.4.16.4]
H70737_28670: peptidase M15 [K07260; EC 3.4.17.14]
H70737_29505: hypothetical protein [K07260; EC 3.4.17.14]
H70737_23160: stage V sporulation protein D [K08384]
H70737_23165: stage V sporulation protein D [K08724]
H70737_16975: penicillin-binding protein [K12555; EC 2.4.99.28, 3.4.16.4]
H70737_27760: hypothetical protein [K12555; EC 2.4.99.28, 3.4.16.4]
H70737_00635: carboxypeptidase [K21464; EC 2.4.99.28, 3.4.16.4]

Modules complete in this genome:
Lysine biosynthesis, DAP dehydrogenase pathway, aspartate => lysine (M00526)
Lysine biosynthesis, DAP aminotransferase pathway, aspartate => lysine (M00527)
Valine/isoleucine biosynthesis, pyruvate => valine / 2-oxobutanoate => isoleucine (M00019)
Serine biosynthesis, glycerate-3P => serine (M00020)
Cysteine biosynthesis, serine => cysteine (M00021)
Shikimate pathway, phosphoenolpyruvate + erythrose-4P => chorismate (M00022)
Riboflavin biosynthesis, plants and bacteria, GTP => riboflavin/FMN/FAD (M00125)
Tetrahydrofolate biosynthesis, GTP => THF (M00126)
C10-C20 isoprenoid biosynthesis, bacteria (M00364)
Histidine biosynthesis, PRPP => histidine (M00026)
Ornithine biosynthesis, glutamate => ornithine (M00028)
Pyrimidine degradation, uracil => beta-alanine, thymine => 3-aminoisobutanoate (M00046)
De novo purine biosynthesis, PRPP + glutamine => IMP (M00048)
Adenine ribonucleotide biosynthesis, IMP => ADP,ATP (M00049)
Guanine ribonucleotide biosynthesis, IMP => GDP,GTP (M00050)
Pyrimidine ribonucleotide biosynthesis, UMP => UDP/UTP,CDP/CTP (M00052)
Deoxyribonucleotide biosynthesis, ADP/GDP/CDP/UDP => dATP/dGTP/dCTP/dUTP (M00053)
Glucuronate degradation, glucuronate => pyruvate + glyceraldehyde-3P (M00061)
C1-unit interconversion, prokaryotes (M00140)
Formaldehyde assimilation, ribulose monophosphate pathway (M00345)
Citrate cycle, first carbon oxidation, oxaloacetate => 2-oxoglutarate (M00010)
Citrate cycle, second carbon oxidation, 2-oxoglutarate => oxaloacetate (M00011)
Glycolysis, core module involving three-carbon compounds (M00002)
Pentose phosphate pathway (Pentose phosphate cycle) (M00004)
PRPP biosynthesis, ribose-5P => PRPP (M00005)
Pentose phosphate pathway, oxidative phase, glucose-6P => ribulose-5P (M00006)
Glycolysis (Embden-Meyerhof pathway), glucose => pyruvate (M00001)
NAD biosynthesis, aspartate => quinolinate => NAD (M00115)
Pantothenate biosynthesis, valine/L-aspartate => pantothenate (M00119)
Pentose phosphate pathway, non-oxidative phase, fructose-6P => ribose-5P (M00007)
Citrate cycle (TCA cycle, Krebs cycle) (M00009)
Proline biosynthesis, glutamate => proline (M00015)
Methionine biosynthesis, aspartate => homoserine => methionine (M00017)
Threonine biosynthesis, aspartate => homoserine => threonine (M00018)
Coenzyme A biosynthesis, pantothenate => CoA (M00120)
C5 isoprenoid biosynthesis, non-mevalonate pathway (M00096)
Assimilatory sulfate reduction, sulfate => H2S (M00176)
Cytochrome bc1 complex respiratory unit (M00151)
Cytochrome c oxidase, prokaryotes (M00155)
UDP-Glc biosynthesis, Glc => UDP-Glc (M00549)
Glycine cleavage system (M00621)
Galactose degradation, Leloir pathway, galactose => alpha-D-glucose-1P (M00632)
Cytochrome aa3-600 menaquinol oxidase (M00416)
UDP-Gal biosynthesis, Gal => UDP-Gal (M00554)
Isoleucine biosynthesis, threonine => 2-oxobutanoate => isoleucine (M00570)
Galacturonate degradation, bacteria, galacturonate => pyruvate + glyceraldehyde-3P (M00631)
F-type ATPase, prokaryotes and chloroplasts (M00157)
Phosphate acetyltransferase-acetate kinase pathway, acetyl-CoA => acetate (M00579)
Pentose phosphate pathway, archaea, fructose-6P => ribose-5P (M00580)
Leucine biosynthesis, 2-oxoisovalerate => 2-oxoisocaproate (M00432)
Fatty acid biosynthesis, initiation (M00082)
Fatty acid biosynthesis, elongation (M00083)
CAM (Crassulacean acid metabolism), dark (M00168)
Pyruvate oxidation, pyruvate => acetyl-CoA (M00307)
Phosphatidylethanolamine (PE) biosynthesis, PA => PS => PE (M00093)
Arginine biosynthesis, ornithine => arginine (M00844)
dTDP-L-Rha biosynthesis, Glc-1P => dTDP-L-Rha (M00793)
Glycogen biosynthesis, glucose-1P => glycogen/starch (M00854)
Lipoic acid biosynthesis, plants and bacteria, octanoyl-ACP => dihydrolipoyl-E2/H (M00881)
Molybdenum cofactor biosynthesis, GTP => molybdenum cofactor (M00880)
Pyrimidine deoxyribonucleotide biosynthesis, UDP => dTTP (M00938)
UDP-L-FucNAc biosynthesis, UDP-GlcNAc => UDP-L-FucNAc (M00923)
Heme biosynthesis, bacteria, glutamyl-tRNA => coproporphyrin III => heme (M00926)
UDP-GlcNAc biosynthesis, prokaryotes, Fru-6P => UDP-GlcNAc (M00909)
Pyridoxal phosphate biosynthesis, R5P + glyceraldehyde-3P + glutamine => pyridoxal-P (M00916)
Thiamine salvage pathway, HMP/HET => TMP (M00899)
UDP-MurNAc biosynthesis, Fru-6P => UDP-MurNAc (M00995)
PreQ1 biosynthesis, GTP => 7-Aminomethyl-7-deazaguanine (M00988)

Related pathways:
Glycolysis / Gluconeogenesis; Citrate cycle (TCA cycle); Pentose phosphate pathway; Pentose and glucuronate interconversions; Fructose and mannose metabolism; Galactose metabolism; Ascorbate and aldarate metabolism; Fatty acid biosynthesis; Fatty acid degradation; Mycolic acid biosynthesis; Ubiquinone and other terpenoid-quinone biosynthesis; Oxidative phosphorylation; Arginine biosynthesis; Purine metabolism; Pyrimidine metabolism; Alanine, aspartate and glutamate metabolism; Glycine, serine and threonine metabolism; Monobactam biosynthesis; Cysteine and methionine metabolism; Valine, leucine and isoleucine degradation; Valine, leucine and isoleucine biosynthesis; Lysine biosynthesis; Lysine degradation; Arginine and proline metabolism; Carbapenem biosynthesis; Histidine metabolism; Tyrosine metabolism; Phenylalanine metabolism; Chlorocyclohexane and chlorobenzene degradation; Benzoate degradation; Tryptophan metabolism; Phenylalanine, tyrosine and tryptophan biosynthesis; Novobiocin biosynthesis; beta-Alanine metabolism; Taurine and hypotaurine metabolism; Phosphonate and phosphinate metabolism; Selenocompound metabolism; Cyanoamino acid metabolism; D-Amino acid metabolism; Glutathione metabolism; Starch and sucrose metabolism; Other glycan degradation; Other types of O-glycan biosynthesis; Mannose type O-glycan biosynthesis; Amino sugar and nucleotide sugar metabolism; Streptomycin biosynthesis; Polyketide sugar unit biosynthesis; Acarbose and validamycin biosynthesis; O-Antigen nucleotide sugar biosynthesis; O-Antigen repeat unit biosynthesis; Exopolysaccharide biosynthesis; Peptidoglycan biosynthesis; Teichoic acid biosynthesis; Glycerolipid metabolism; Inositol phosphate metabolism; Glycerophospholipid metabolism; Sphingolipid metabolism; Pyruvate metabolism; Xylene degradation; Chloroalkane and chloroalkene degradation; Naphthalene degradation; Aminobenzoate degradation; Glyoxylate and dicarboxylate metabolism; Propanoate metabolism; Styrene degradation; Butanoate metabolism; C5-Branched dibasic acid metabolism; One carbon pool by folate; Methane metabolism; Carbon fixation by Calvin cycle; Other carbon fixation pathways; Thiamine metabolism; Riboflavin metabolism; Vitamin B6 metabolism; Nicotinate and nicotinamide metabolism; Pantothenate and CoA biosynthesis; Biotin metabolism; Lipoic acid metabolism; Folate biosynthesis; Porphyrin metabolism; Terpenoid backbone biosynthesis; Limonene degradation; Nitrogen metabolism; Sulfur metabolism; Degradation of flavonoids; Biosynthesis of various antibiotics; Biosynthesis of various plant secondary metabolites
